Path2Models BMID000000142026: Phenylpropanoid biosynthesis
Organism: Synechococcus sp. (strain WH8102)
1 reaction and 1 gene.
The model assigns no subsystems; reactions are grouped by the KEGG pathway of their KEGG reaction, so a group may be only a fragment of its pathway. Arrows are two-way because the pipeline did not curate directions.

- H2O + cis-beta-D-glucosyl-2-hydroxycinnamate <-> cis-2-coumarate + D-glucopyranose in the intracellular. beta-D-Glucosyl-2-coumarinate glucohydrolase (EC 3.2.1.21), encoded by SYNW2208.